Transport, Inner Membrane in Burkholderia gladioli
Subsystem of Burkholderia.gladioli_22_model (LanCong07/maize), a genome-scale metabolic model of Burkholderia gladioli. It holds 40 reactions and 7 genes.
The model file names no subsystems; reactions are grouped by the subsystem or pathway that their identifiers have in BiGG, VMH, KEGG or MetaCyc, so a group may be only a fragment of its pathway.

reaction | equation | compartment | EC | gene rule | PMID
3MBt2pp: H+/Isovalerate symport (periplasm) | 3-Methylbutanoic acid [periplasm] + H+ [periplasm] => 3-Methylbutanoic acid [cytosol] + H+ [cytosol] | several | - | bin1_fa_54 | -
3MBt4pp: Na+/Isovalerate symport (periplasm) | 3-Methylbutanoic acid [periplasm] + Sodium [periplasm] => 3-Methylbutanoic acid [cytosol] + Sodium [cytosol] | several | - | bin1_fa_54 | -
ACt2rpp: Acetate reversible transport via proton symport (periplasm) | Acetate [periplasm] + H+ [periplasm] => Acetate [cytosol] + H+ [cytosol] | several | - | bin1_fa_54 | -
ACt4pp: Na+/Acetate symport (periplasm) | Acetate [periplasm] + Sodium [periplasm] => Acetate [cytosol] + Sodium [cytosol] | several | - | bin1_fa_54 | -
ALAALAabcpp: D-alanyl-D-alanine (DalaDala) transport via ABC system (periplasm) | D-Alanyl-D-alanine [periplasm] + ATP [cytosol] + H2O [cytosol] => ADP [cytosol] + D-Alanyl-D-alanine [cytosol] + H+ [cytosol] + Phosphate [cytosol] | several | - | - | -
BUTt2rpp: Butyrate transport via proton symport, reversible (periplasm) | Butyrate (n-C4:0) [periplasm] + H+ [periplasm] => Butyrate (n-C4:0) [cytosol] + H+ [cytosol] | several | - | bin1_fa_54 | -
BUTt4pp: Butyrate transport via sodium symport (periplasm) | Butyrate (n-C4:0) [periplasm] + Sodium [periplasm] => Butyrate (n-C4:0) [cytosol] + Sodium [cytosol] | several | - | bin1_fa_54 | -
CINNMtpp: Cinnamic acid transport  diffusion  periplasm | Trans-Cinnamate [cytosol] <=> Trans-Cinnamate [periplasm] | several | - | - | -
CITt3pp: Citrate transport out via proton antiport (periplasm) | Citrate [cytosol] + H+ [periplasm] => Citrate [periplasm] + H+ [cytosol] | several | - | - | -
CMt2ppi: Chloramphenicol transport via diffusion  periplasm to cytosol | Chloramphenicol [periplasm] => Chloramphenicol [cytosol] | several | - | - | -
CO2tpp: CO2 transporter via diffusion (periplasm) | CO2 [periplasm] <=> CO2 [cytosol] | several | - | none (spontaneous) | -
CREATtpp: Creatine transport via proton symport  reversible  periplasm | Creatine cytosol [periplasm] + H+ [periplasm] => Creatine cytosol [cytosol] + H+ [cytosol] | several | - | - | -
FUCtpp: L-fucose transport via proton symport (periplasm) | L-Fucose [periplasm] + H+ [periplasm] => L-Fucose [cytosol] + H+ [cytosol] | several | - | bin1_fa_4 | -
GALCTt2rpp: D-galactarte transport via proton symport, reversible (periplasm) | D-Galactarate [periplasm] + H+ [periplasm] => D-Galactarate [cytosol] + H+ [cytosol] | several | - | bin1_fa_53 | -
GLCRt2rpp: D-glucarate transport via proton symport, reversible (periplasm) | D-Glucarate [periplasm] + H+ [periplasm] => D-Glucarate [cytosol] + H+ [cytosol] | several | - | bin1_fa_53 | -
H2Otpp: H2O transport via diffusion (periplasm) | H2O [periplasm] <=> H2O [cytosol] | several | - | none (spontaneous) | -
HISt2rpp: L-histidine reversible transport via proton symport (periplasm) | H+ [periplasm] + L-Histidine [periplasm] => H+ [cytosol] + L-Histidine [cytosol] | several | - | bin1_fa_30 | -
INDOLEt2pp: Indole transport via proton symport, irreversible (periplasm) | H+ [periplasm] + Indole [periplasm] => H+ [cytosol] + Indole [cytosol] | several | - | bin1_fa_18 | -
MCSNtpp: Cytosine transport in via proton symport  periplasm | 5-Methylcytosine [periplasm] + H+ [periplasm] => 5-Methylcytosine [cytosol] + H+ [cytosol] | several | - | - | -
M_XYLtpp: Passive diffusion | M-Xylene [periplasm] <=> M-Xylene [cytosol] | several | - | - | -
PHEt2rpp: L-phenylalanine reversible transport via proton symport (periplasm) | H+ [periplasm] + L-Phenylalanine [periplasm] => H+ [cytosol] + L-Phenylalanine [cytosol] | several | - | bin1_fa_30 | -
PPALtpp: Propanal transport via channel (periplasm) | Propanal [cytosol] <=> Propanal [periplasm] | several | - | - | -
PPAt2pp: H+/Propionate symporter (periplasm) | H+ [periplasm] + Propionate (n-C3:0) [periplasm] => H+ [cytosol] + Propionate (n-C3:0) [cytosol] | several | - | bin1_fa_54 | -
PPAt4pp: Na+/Propionate symporter (periplasm) | Sodium [periplasm] + Propionate (n-C3:0) [periplasm] => Sodium [cytosol] + Propionate (n-C3:0) [cytosol] | several | - | bin1_fa_54 | -
PYRt2rpp: Pyruvate reversible transport via proton symport (periplasm) | H+ [periplasm] + Pyruvate [periplasm] => H+ [cytosol] + Pyruvate [cytosol] | several | - | bin1_fa_54 | -
PYRt4pp: Pyruvate transport via sodium symport | Sodium [periplasm] + Pyruvate [periplasm] => Sodium [cytosol] + Pyruvate [cytosol] | several | - | bin1_fa_54 | -
P_XYLtpp: P methyltoluene passive diffusion | P-methyltoluene [periplasm] => P-methyltoluene [cytosol] | several | - | - | -
RHA101tpp: R 3 Hydroxy acid transport diffusion C101   periplasm | 3 Hydroxy 4Z decenic acid [periplasm] <=> 3 Hydroxy 4Z decenic acid [cytosol] | several | - | - | -
RHA120tpp: R 3 Hydroxy acid transport diffusion C120   periplasm | 3 Hydroxydodecanoic acid [periplasm] <=> 3 Hydroxydodecanoic acid [cytosol] | several | - | - | -
RHAP40tpp: R 3 Hydroxyphenyl acid transport diffusion C40   periplasm | 3 Hydroxyphenylbutanoic acid [periplasm] <=> 3 Hydroxyphenylbutanoic acid [cytosol] | several | - | - | -
SKMt2pp: Shikimate transport in via proton symport (periplasm) | H+ [periplasm] + Shikimate [periplasm] => H+ [cytosol] + Shikimate [cytosol] | several | - | bin1_fa_3 | -
TNTtpp: Trinitrotoluene transport via diffusion  periplasm to cytosol  irreversible | 2 4 6 Trinitrotoluene [periplasm] => 2 4 6 Trinitrotoluene [cytosol] | several | - | - | -
TOLt2pp: Toluene transport in via proton symport | H+ [periplasm] + Toluene [periplasm] => H+ [cytosol] + Toluene [cytosol] | several | - | - | -
TTRCYCt2pp: Tetracycline transport | H+ [periplasm] + Tetracycline [periplasm] => H+ [cytosol] + Tetracycline [cytosol] | several | - | - | -
TYRt2rpp: L-tyrosine reversible transport via proton symport (periplasm) | H+ [periplasm] + L-Tyrosine [periplasm] => H+ [cytosol] + L-Tyrosine [cytosol] | several | - | bin1_fa_30 | -
VNLNpp: Vanillinproton symport transport | H+ [periplasm] + Vanillin [periplasm] => H+ [cytosol] + Vanillin [cytosol] | several | - | - | -
ASO4rt2rpp: Arsenate reversible transport via symport (periplasm) | Arsenate [periplasm] + H+ [periplasm] => Arsenate [cytosol] + H+ [cytosol] | several | - | bin1_fa_43 | -
ASO4t4pp: Arsenate transporter via sodium antiport (periplasm) | Arsenate [cytosol] + Sodium [periplasm] => Arsenate [periplasm] + Sodium [cytosol] | several | - | - | -
TRPt2rpp: L-tryptophan reversible transport via proton symport (periplasm) | H+ [periplasm] + L-Tryptophan [periplasm] => H+ [cytosol] + L-Tryptophan [cytosol] | several | - | bin1_fa_30 | -
TRPtipp: L-tryptophan transport out (periplasm) | L-Tryptophan [cytosol] => L-Tryptophan [periplasm] | several | - | - | -